Taurine and hypotaurine metabolism in Escherichia coli EC1737
Subsystem of AGORA2 Escherichia coli EC1737, a genome-scale metabolic model of Escherichia coli EC1737, version 2.01. It holds 3 reactions and 7 genes.

1. 3-Sulfoalanine Carboxy-Lyase, EC 4.1.1.15, 4.1.1.29
   L-cysteate(1-) + proton => Carbon dioxide + Taurine  (cytosol)
   Genes: WP_001295380.1 or WP_000978640.1

2. L-arginine:taurine amidinotransferase
   L-arginine + Taurine <=> Ornithine + Taurocyamine  (cytosol)
   Genes: BD82_RS04710 or BD82_RS25055 or BD82_RS16750 or BD82_RS27725

3. Hypotaurine:NAD+ Oxidoreductase
   Water + Hypotaurine + Nicotinamide adenine dinucleotide <=> proton + Nicotinamide adenine dinucleotide - reduced + Taurine  (cytosol)
   Genes: WP_000160811.1

Genes: WP_001295380.1, WP_000978640.1, BD82_RS04710, BD82_RS25055, BD82_RS16750, BD82_RS27725, WP_000160811.1